KBase model GCF_000024125.1: Glycine, serine and threonine metabolism
Organism: Robiginitalea biformata HTCC2501
18 reactions and 23 genes.
The model file names no subsystems; reactions are grouped by the subsystem or pathway that their identifiers have in BiGG, VMH, KEGG or MetaCyc, so a group may be only a fragment of its pathway.

1. ATP:L-aspartate 4-phosphotransferase, EC 2.7.2.4
   ATP + L-Aspartate ⇌ ADP + 4-Phospho-L-aspartate  (cytosol)
   Genes: RB2501_RS15505 and RB2501_RS09380 and RB2501_RS01765
   KEGG R00480

2. L-Aspartate-4-semialdehyde:NADP+ oxidoreductase (phosphorylating), EC 1.2.1.11
   NADPH + H+ + 4-Phospho-L-aspartate → NADP + Phosphate + L-Aspartate4-semialdehyde  (cytosol)
   Genes: RB2501_RS03990
   KEGG R02291

3. L-Homoserine:NAD+ oxidoreductase, EC 1.1.1.3
   NAD + L-Homoserine ⇌ NADH + H+ + L-Aspartate4-semialdehyde  (cytosol)
   Genes: RB2501_RS15505 and RB2501_RS09380
   KEGG R01773

4. L-Homoserine:NADP+ oxidoreductase, EC 1.1.1.3
   NADP + L-Homoserine ⇌ NADPH + H+ + L-Aspartate4-semialdehyde  (cytosol)
   Genes: RB2501_RS15505 and RB2501_RS09380
   KEGG R01775

5. ATP:(R)-glycerate 3-phosphotransferase, EC 2.7.1.31
   ATP + Glycerate ⇌ ADP + H+ + 3-Phosphoglycerate  (cytosol)
   Genes: RB2501_RS08880
   KEGG R01514

6. 3-Phospho-D-glycerate:NAD+ 2-oxidoreductase, EC 1.1.1.95
   NAD + 3-Phosphoglycerate ⇌ NADH + H+ + 3-Phosphonooxypyruvate  (cytosol)
   Genes: RB2501_RS11325 and RB2501_RS12575 and RB2501_RS11655 and RB2501_RS01710
   KEGG R01513

7. 3-Phosphoserine:2-oxoglutarate aminotransferase, EC 2.6.1.52
   2-Oxoglutarate + phosphoserine ⇌ L-Glutamate + 3-Phosphonooxypyruvate  (cytosol)
   Genes: RB2501_RS11650
   KEGG R04173

8. ATP:L-homoserine O-phosphotransferase, EC 2.7.1.39
   ATP + L-Homoserine ⇌ ADP + H+ + O-Phospho-L-homoserine  (cytosol)
   Genes: RB2501_RS09375
   KEGG R01771

9. O-phospho-L-homoserine phosphate-lyase (adding water;L-threonine-forming), EC 4.2.3.1, 4.2.99.2
   H2O + O-Phospho-L-homoserine → Phosphate + L-Threonine  (cytosol)
   Genes: RB2501_RS09370
   KEGG R01466

10. O-phospho-L-serine phosphohydrolase, EC 3.1.3.3
   H2O + phosphoserine → Phosphate + L-Serine  (cytosol)
   Genes: RB2501_RS12575
   KEGG R00582

11. L-serine ammonia-lyase, EC 4.2.1.13, 4.3.1.17, 4.3.1.19
   L-Serine → NH3 + Pyruvate  (cytosol)
   Genes: RB2501_RS12050
   KEGG R00220

12. 5,10-Methylenetetrahydrofolate:glycine hydroxymethyltransferase, EC 2.1.2.1
   H2O + Glycine + 5-10-Methylenetetrahydrofolate ⇌ L-Serine + Tetrahydrofolate  (cytosol)
   Genes: RB2501_RS12155
   KEGG R00945

13. L-serine hydro-lyase [adding 1-C-(indol-3-yl)glycerol 3-phosphate; L-tryptophan and glyceraldehyde-3-phosphate-forming], EC 4.2.1.20
   L-Serine + Indoleglycerol phosphate → H2O + L-Tryptophan + Glyceraldehyde3-phosphate  (cytosol)
   Genes: RB2501_RS14625 and RB2501_RS14620
   KEGG R02722

14. S-aminomethyldihydrolipoylprotein:(6S)-tetrahydrofolate aminomethyltransferase (ammonia-forming), EC 2.1.2.10
   Tetrahydrofolate + S-Aminomethyldihydrolipoylprotein → NH3 + 5-10-Methylenetetrahydrofolate + Dihydrolipolprotein  (cytosol)
   Genes: RB2501_RS00305 and RB2501_RS09365
   KEGG R04125

15. dihydrolipoylprotein:NAD+ oxidoreductase, EC 1.8.1.4
   NAD + Dihydrolipolprotein ⇌ NADH + H+ + Lipoylprotein  (cytosol)
   Genes: RB2501_RS09095 or (RB2501_RS06280 and RB2501_RS00305) or RB2501_RS00305
   KEGG R03815

16. glycine:lipoylprotein oxidoreductase (decarboxylating and acceptor-aminomethylating), EC 1.4.4.2
   Glycine + H+ + Lipoylprotein → CO2 + S-Aminomethyldihydrolipoylprotein  (cytosol)
   Genes: RB2501_RS06280
   KEGG R03425

17. D-serine ammonia-lyase, EC 4.3.1.18
   D-Serine → NH3 + Pyruvate  (cytosol)
   Genes: RB2501_RS04675
   KEGG R00221

18. Acetyl-CoA:glycine C-acetyltransferase, EC 2.3.1.29
   Acetyl-CoA + Glycine ⇌ CoA + L-2-Amino-acetoacetate  (cytosol)
   Genes: RB2501_RS04100 and RB2501_RS11835
   KEGG R00371